Purine catabolism in Rhizobium leguminosarum bv viciae WSM1481
Subsystem of AGORA2 Rhizobium leguminosarum bv viciae WSM1481, a genome-scale metabolic model of Rhizobium leguminosarum bv viciae WSM1481, version 2.01. It holds 14 reactions and 18 genes.

reaction | equation | compartment | EC | gene rule | PMID
5AIZCDC: 5aizc decarboxylase | 5-amino-1-(5-phospho-D-ribosyl)imidazole-4-carboxylate + H+ => 5-amino-1-(5-phospho-D-ribosyl)imidazole + CO2 | cytosol | 4.1.1.21 | (RLEG19_RS0109865 and RLEG19_RS0109870) or RLEG19_RS0109870 or RLEG19_RS0109865 | -
ADA: Adenosine Deaminase | Adenosine + H2O + H+ => Inosine + Ammonium | cytosol | 3.5.4.4 | RLEG19_RS0114875 | -
PUNP5: Purine-Nucleoside Phosphorylase (Inosine) | Inosine + phosphate <=> Hypoxanthine + alpha-D-Ribose 1-phosphate | cytosol | 2.4.2.1, 2.4.2.15 | RLEG19_RS0118945 or RLEG19_RS0114850 | -
PUNP6: Purine-Nucleoside Phosphorylase (Deoxyinosine) | Deoxyinosine + phosphate <=> 2-Deoxy-D-ribose 1-phosphate + Hypoxanthine | cytosol | 2.4.2.1, 2.4.2.4 | RLEG19_RS0118945 or RLEG19_RS0114850 | -
PUNP2: Purine-Nucleoside Phosphorylase (Deoxyadenosine) | 2-deoxyadenosine + phosphate <=> 2-Deoxy-D-ribose 1-phosphate + Adenine | cytosol | 2.4.2.1 | RLEG19_RS0114850 or RLEG19_RS0118945 | -
PUNP4: Purine-Nucleoside Phosphorylase (Deoxyguanosine) | Deoxyguanosine + phosphate <=> 2-Deoxy-D-ribose 1-phosphate + Guanine | cytosol | 2.4.2.1, 2.4.2.4 | RLEG19_RS0118945 or RLEG19_RS0114850 | -
GUAD: Guanine Deaminase | Guanine + H2O + H+ => Ammonium + Xanthine | cytosol | 3.5.4.3 | RLEG19_RS0107525 or RLEG19_RS0136370 | -
XPPTr: Xanthine phosphoribosyltransferase, reversible | Diphosphate + Xanthosine 5-phosphate <=> 5-Phospho-alpha-D-ribose 1-diphosphate + Xanthine | cytosol | 2.4.2.22, 2.4.2.8 | RLEG19_RS0111455 or RLEG19_RS0124340 | -
r0502: Xanthine:NAD+ Oxidoreductase | H2O + NAD+ + Xanthine => H+ + NADH + Urate | cytosol | 1.17.1.4 | RLEG19_RS0129295 or (RLEG19_RS0107485 and RLEG19_RS0107490 and RLEG19_RS0107485) | -
PUNP3: Purine-Nucleoside Phosphorylase (Guanosine) | Guanosine + phosphate <=> Guanine + alpha-D-Ribose 1-phosphate | cytosol | 2.4.2.1, 2.4.2.15 | RLEG19_RS0118945 or RLEG19_RS0114850 | -
ADNUC: adenosine hydrolase | Adenosine + H2O => Adenine + D-ribose | cytosol | 3.2.2.8 | RLEG19_RS0115840 or RLEG19_RS0103390 or RLEG19_RS0109225 | -
ALLTN: allantoinase | Allantoin + H2O => allantoate + H+ | cytosol | 3.5.2.5 | RLEG19_RS0115765 | -
ALLTNR: (S)(+)-Allantoin racemase | Allantoin <=> (R)-Allantoin | cytosol | - | RLEG19_RS0106310 | -
NTD11: 5-Nucleotidase (IMP) | H2O + IMP => Inosine + phosphate | cytosol | 3.1.3.5, 3.1.3.99 | RLEG19_RS0110020 | -